Reactions with no subsystem in Maribacter sp. (strain HTCC2170 / KCCM 42371) (part 4 of 6)
Subsystem of Path2Models BMID000000141001, a genome-scale metabolic model of Maribacter sp. (strain HTCC2170 / KCCM 42371). It holds 818 reactions and 454 genes.

390. MNXR20704_i, EC 1.2.1.3
   H2O + octanal + NAD(+) <=> 2 H(+) + NADH(2-) + octanoate  (intracellular)
   Genes: MetaCyc_GH3X_2372_MONOMER or MetaCyc_GH3X_2693_MONOMER or MetaCyc_GH3X_2706_MONOMER

391. RXN66-479
   phytenal: C20H38O + NAD(+) + H2O <=> phytenate: C20H37O2 + NADH(2-) + 2 H(+)  (intracellular)

392. RXN66-478
   phytol + NAD(+) <=> phytenal: C20H38O + NADH(2-) + H(+)  (intracellular)

393. hydrogen:NAD+, ferredoxin oxidoreductase, EC 1.12.1.4
   5 H(+) + NADH(2-) + 2 reduced ferredoxin <=> 2 oxidized ferredoxin + NAD(+) + 2 H2  (intracellular)
   Genes: MetaCyc_GH3X_414_MONOMER

394. MNXR63418_i, EC 1.14.19.2
   reduced ferredoxin + dioxygen + a stearoyl-[acp] <=> oxidized ferredoxin + 2 H2O + an oleoyl-[acp]  (intracellular)
   Genes: MetaCyc_GH3X_1623_MONOMER

395. MNXR61456_i, EC 1.14.19.2
   2 H2O + an oleoyl-[acp] + an oxidized electron acceptor <=> AH2 + dioxygen + a stearoyl-[acp]  (intracellular)
   Genes: MetaCyc_GH3X_1623_MONOMER

396. MNXR63686_i, EC 1.1.1.-
   H(+) + 2-dehydro-L-idonate + AH2 <=> L-sorbosone 2,6-lactone + H2O + an oxidized electron acceptor  (intracellular)
   Genes: MetaCyc_GH3X_3247_MONOMER

397. MNXR63616_i
   L-xylo-hexos-2-ulose <=> L-sorbosone 2,6-lactone  (intracellular)

398. MNXR63618_i
   H(+) + ascorbate + AH2 <=> L-sorbosone 1,4-lactone + an oxidized electron acceptor  (intracellular)
   Genes: MetaCyc_GH3X_3247_MONOMER

399. MNXR63617_i
   L-xylo-hexos-2-ulose <=> L-sorbosone 1,4-lactone  (intracellular)

400. MNXR62000_i
   pyruvate + AH2 <=> (S)-lactate + an oxidized electron acceptor  (intracellular)
   Genes: MetaCyc_GH3X_261_MONOMER

401. MNXR63485_i, EC 1.97.1.3
   AH2 + poly(sulfide) macromolecule <=> poly(sulfide) macromolecule + hydrogen sulfide + an oxidized electron acceptor  (intracellular)
   Genes: MetaCyc_GH3X_1025_MONOMER

402. MNXR37787_i
   H(+) + poly(sulfide) macromolecule <=> elemental sulfur + hydrogen sulfide  (intracellular)

403. MNXR37478_i
   a DsrC protein with an intramolecular disulfide bond + hydrogen sulfide <=> [DsrC] persulfide  (intracellular)

404. MNXR21811_i, EC 1.8.99.1
   3 H2O + [DsrC] persulfide <=> HSO(3)(-) + a DsrC protein with an intramolecular disulfide bond  (intracellular)
   Genes: MetaCyc_GH3X_212_MONOMER or MetaCyc_GH3X_3225_MONOMER

405. MNXR21792_i
   a DsrC protein with an intramolecular disulfide bond <=> a DsrC sulfur carrier protein  (intracellular)

406. MNXR21790_i, EC 1.8.99.1
   3 H2O + [DsrC] persulfide <=> HSO(3)(-) + a DsrC sulfur carrier protein  (intracellular)
   Genes: MetaCyc_GH3X_212_MONOMER or MetaCyc_GH3X_3225_MONOMER

407. MNXR21810_i
   a DsrEFH complex + [DsrC] persulfide <=> [DsrEFH complex] persulfide + a DsrC sulfur carrier protein  (intracellular)

408. MNXR37480_i
   a DsrEFH complex + a perthiol <=> [DsrEFH complex] persulfide + holo-[acyl-carrier protein]  (intracellular)

409. MNXR62017_i, EC 2.3.1.39
   H(+) + holo-[acyl-carrier protein] + malonyl-CoA <=> CoA + a malonyl-[acp]  (intracellular)
   Genes: MetaCyc_GH3X_851_MONOMER

410. MNXR62388_i, EC 2.3.1.180
   a 3-oxo-glutaryl-[acp] methyl ester + CoA + CO(2) <=> a malonyl-[acp] + malonyl-CoA methyl ester  (intracellular)

411. MNXR36778_i, EC 2.3.1.179
   a 3-oxo-cis-vaccenoyl-[acp] + CO(2) + holo-[acyl-carrier protein] <=> a palmitoleoyl-[acp] + a malonyl-[acp]  (intracellular)

412. MNXR37790_i
   a 3-oxo-petroslinoyl-[acp] + CO(2) + holo-[acyl-carrier protein] <=> a Δ4-hexadecenoyl-[acp] + a malonyl-[acp]  (intracellular)

413. MNXR62389_i, EC 2.1.1.197
   S-adenosyl-L-homocysteine + malonyl-CoA methyl ester <=> S-adenosyl-L-methionine + malonyl-CoA  (intracellular)

414. MNXR63643_i
   H(+) + H2O + (S)-1-pyrroline-5-carboxylate + malonyl-CoA <=> CoA + CO(2) + (2S,5S)-carboxymethylproline  (intracellular)
   Genes: MetaCyc_GH3X_2269_MONOMER

415. R03758, EC 1.1.1.103
   2 H(+) + L-2-amino-3-oxobutanoate <=> ammonioacetone + CO(2)  (intracellular)

416. MNXR9564_i, EC 1.14.11.34
   H(+) + N(omega)-hydroxyarginine + CO(2) + succinate(2-) <=> 2-oxoglutarate + dioxygen + L-argininium(1+)  (intracellular)

417. 2-Oxoglutarate carboxy-lyase, EC 4.1.1.71
   H(+) + 2-oxoglutarate <=> CO(2) + 4-oxobutanoate  (intracellular)
   Genes: MetaCyc_GH3X_2817_MONOMER

418. MNXR11510_i, EC 6.3.4.6
   2 H(+) + urea-1-carboxylate + ADP + phosphate <=> urea + CO(2) + H2O + ATP  (intracellular)

419. MNXR20389_i, EC 1.4.4.2
   glycine + a [glycine-cleavage complex H protein] N6-lipoyl-L-lysine <=> a [glycine-cleavage complex H protein] N6-aminomethyldihydrolipoyl-L-lysine + CO(2)  (intracellular)

420. MNXR64061_i, EC 6.4.1.3
   H(+) + 2-carboxyl-cerotoyl-CoA <=> hexacosanoyl-CoA + CO(2)  (intracellular)
   Genes: MetaCyc_GH3X_2188_MONOMER or MetaCyc_GH3X_2200_MONOMER or MetaCyc_GH3X_2800_MONOMER

421. MNXR63862_i, EC 4.1.1.41
   H(+) + (R)-methylmalonyl-CoA <=> CO(2) + propanoyl-CoA  (intracellular)
   Genes: MetaCyc_GH3X_2188_MONOMER or MetaCyc_GH3X_2200_MONOMER or MetaCyc_GH3X_2800_MONOMER

422. MNXR62672_i, EC 2.3.1.176
   CoA + 3,24-dioxocholest-4-en-26-oyl-CoA <=> 3-oxochol-4-en-24-oyl-CoA + propanoyl-CoA  (intracellular)
   Genes: MetaCyc_GH3X_3251_MONOMER

423. MNXR62028_i, EC 2.3.1.9
   CoA + 2-methylacetoacetyl-CoA(4-) <=> acetyl-CoA(4-) + propanoyl-CoA  (intracellular)
   Genes: MetaCyc_GH3X_3027_MONOMER or MetaCyc_GH3X_3251_MONOMER

424. MNXR62031_i, EC 4.1.1.41
   H(+) + (S)-methylmalonyl-CoA <=> CO(2) + propanoyl-CoA  (intracellular)
   Genes: MetaCyc_GH3X_2188_MONOMER or MetaCyc_GH3X_2200_MONOMER or MetaCyc_GH3X_2800_MONOMER

425. MNXR62080_i, EC 6.4.1.3
   H(+) + ADP + phosphate + (S)-methylmalonyl-CoA <=> ATP + bicarbonate + propanoyl-CoA  (intracellular)
   Genes: MetaCyc_GH3X_2188_MONOMER or MetaCyc_GH3X_2200_MONOMER or MetaCyc_GH3X_2800_MONOMER

426. MNXR20175_i, EC 6.3.4.14
   H(+) + a carboxylated-biotinylated [BCCP dimer] + ADP + phosphate <=> ATP + bicarbonate + a biotinylated [BCCP dimer]  (intracellular)
   Genes: MetaCyc_GH3X_1520_MONOMER or MetaCyc_GH3X_2199_MONOMER

427. MNXR61852_i, EC 6.4.1.2
   H(+) + ADP + phosphate + malonyl-CoA <=> acetyl-CoA(4-) + ATP + bicarbonate  (intracellular)
   Genes: MetaCyc_GH3X_289_MONOMER or MetaCyc_GH3X_1519_MONOMER or MetaCyc_GH3X_1520_MONOMER or MetaCyc_GH3X_2188_MONOMER or MetaCyc_GH3X_2199_MONOMER or MetaCyc_GH3X_2200_MONOMER or MetaCyc_GH3X_2800_MONOMER

428. MNXR61851_i, EC 2.3.1.9
   CoA + acetoacetyl-CoA <=> 2 acetyl-CoA(4-)  (intracellular)
   Genes: MetaCyc_GH3X_3027_MONOMER or MetaCyc_GH3X_3251_MONOMER

429. MNXR55229_i
   3 H(+) + acetyl-CoA(4-) + 3-hydroxyadipyl-CoA <=> CoA + 2-[(1R,6S)-1,6-dihydroxycyclohexa-2,4-dien-1-yl]acetyl-coA + 2 H2O  (intracellular)
   Genes: MetaCyc_GH3X_1553_MONOMER

430. MNXR61853_i, EC 2.3.1.169
   CoA + a [methyl-Co(III) corrinoid Fe-S protein] + carbon monoxide <=> acetyl-CoA(4-) + a [Co(I) corrinoid Fe-S protein]  (intracellular)
   Genes: MetaCyc_GH3X_2202_MONOMER

431. MNXR63950_i, EC 2.3.1.16, 2.3.1.n11
   CoA + 3-oxo-5,6-dehydrosuberyl-CoA <=> acetyl-CoA(4-) + 2,3-dehydroadipyl-CoA  (intracellular)
   Genes: MetaCyc_GH3X_3027_MONOMER

432. MNXR63951_i, EC 4.2.1.17
   H2O + 2,3-dehydroadipyl-CoA <=> 3-hydroxyadipyl-CoA  (intracellular)
   Genes: MetaCyc_GH3X_1299_MONOMER or MetaCyc_GH3X_1553_MONOMER

433. MNXR63000_i
   H(+) + CoA + H2O + N-acetylglutaminylglutamine <=> acetyl-CoA(4-) + 2 L-glutamine zwitterion  (intracellular)

434. MNXR63875_i, EC 6.4.1.2
   a biotinylated [BCCP dimer] + malonyl-CoA <=> a carboxylated-biotinylated [BCCP dimer] + acetyl-CoA(4-)  (intracellular)
   Genes: MetaCyc_GH3X_289_MONOMER

435. MNXR63001_i
   L-glutamate + N-acetylglutaminylglutamine amide <=> L-glutamine zwitterion + N-acetylglutaminylglutamine  (intracellular)
   Genes: MetaCyc_GH3X_430_MONOMER or MetaCyc_GH3X_3406_MONOMER

436. MNXR22800_i
   2 a biotinylated [BCCP monomer] <=> a biotinylated [BCCP dimer]  (intracellular)

437. MNXR63289_i
   H(+) + 2-acetyllactate + an oxidized electron acceptor <=> CO(2) + butane-2,3-dione + AH2  (intracellular)

438. MNXR62089_i, EC 1.1.99.-
   octan-1-ol + an oxidized electron acceptor <=> AH2 + octanal  (intracellular)

439. Isoquinoline:acceptor 1-oxidoreductase (hydroxylating), EC 1.3.99.16
   H2O + isoquinoline + an oxidized electron acceptor <=> AH2 + isoquinolin-1(2H)-one  (intracellular)
   Genes: MetaCyc_GH3X_2126_MONOMER

440. hydrogen:(acceptor) oxidoreductase, EC 1.12.1.2, 1.12.2.1, 1.12.99.6
   AH2 <=> an oxidized electron acceptor + H2  (intracellular)
   Genes: MetaCyc_GH3X_414_MONOMER

441. L-sorbose:acceptor 1-oxidoreductase, EC 1.1.99.32
   AH2 + L-xylo-hexos-2-ulose <=> L-sorbopyranose + an oxidized electron acceptor  (intracellular)

442. D-Sorbitol:(acceptor) 1-oxidoreductase, EC 1.1.99.21
   AH2 + L-sorbopyranose <=> D-glucitol + an oxidized electron acceptor  (intracellular)
   Genes: MetaCyc_GH3X_1611_MONOMER

443. MNXR62255_i
   2 H(+) + ascorbate + an oxidized electron acceptor <=> AH2 + Ascorbate radical  (intracellular)

444. MNXR57496_i, EC 1.11.1.11
   H(+) + ascorbate + L-dehydroascorbate <=> 2 Ascorbate radical  (intracellular)

445. MNXR56782_i, EC 1.11.1.11
   2 H2O + 2 Ascorbate radical <=> 2 H(+) + 2 ascorbate + hydrogen peroxide  (intracellular)

446. MNXR22154_i, EC 1.11.1.11
   H(+) + 2 ascorbate + hydrogen peroxide <=> ascorbate + 2 H2O + L-dehydroascorbate  (intracellular)

447. MNXR22392_i
   H(+) + H2O + L-dehydroascorbate <=> dehydroascorbate (bicyclic form)  (intracellular)

448. MNXR22397_i
   3 H(+) + cyclic-2,3-O-oxalyl-L-threonate <=> dehydroascorbate (bicyclic form)  (intracellular)

449. MNXR22391_i
   H(+) + 2,3-diketogulonate <=> dehydroascorbate (bicyclic form)  (intracellular)

450. MNXR22393_i
   3 H(+) + L-threonate + oxalate(2-) <=> hydrogen peroxide + dehydroascorbate (bicyclic form)  (intracellular)

451. MNXR63898_i, EC 1.12.99.6
   2 H(+) + H2 + a menaquinone <=> 2 H(+) + a menaquinol  (intracellular)
   Genes: MetaCyc_GH3X_414_MONOMER

452. MNXR52112_i, EC 1.3.5.4
   succinate(2-) + a menaquinone <=> a menaquinol + fumarate(2-)  (intracellular)
   Genes: MetaCyc_GH3X_1359_MONOMER

453. MNXR63934_i, EC 1.3.5.3
   protoporphyrinogen(2-) + 3 a menaquinone <=> 3 a menaquinol + Protoporphyrin  (intracellular)

454. MNXR62553_i, EC 1.7.5.2
   H2O + dinitrogen oxide + a menaquinone <=> 2 nitric oxide + a menaquinol  (intracellular)
   Genes: MetaCyc_GH3X_3211_MONOMER or MetaCyc_GH3X_3213_MONOMER or MetaCyc_GH3X_3219_MONOMER

455. MNXR52452_i, EC 1.1.5.4
   a menaquinol + oxaloacetate <=> a menaquinone + (S)-malate  (intracellular)

456. MNXR37177_i, EC 1.1.5.4
   a quinone + (S)-malate <=> a quinol + oxaloacetate  (intracellular)
   Genes: MetaCyc_GH3X_637_MONOMER

457. MNXR64180_i, EC 1.1.5.8
   a quinone + shikimate <=> a quinol + 3-Dehydroshikimate  (intracellular)
   Genes: MetaCyc_GH3X_1478_MONOMER

458. quinate:quinone 3-oxidoreductase, EC 1.1.5.8
   a quinone + (-)-quinate <=> a quinol + (-)-3-dehydroquinate  (intracellular)
   Genes: MetaCyc_GH3X_1478_MONOMER

459. MNXR62608_i, EC 4.1.1.32
   CO(2) + phosphoenolpyruvate + IDP <=> ITP(3-) + oxaloacetate  (intracellular)
   Genes: MetaCyc_GH3X_45_MONOMER or MetaCyc_GH3X_886_MONOMER or MetaCyc_GH3X_1806_MONOMER

460. MNXR22275_i, EC 1.7.9.-
   H2O + 2 an oxidized pseudoazurin + dinitrogen oxide <=> 2 H(+) + a reduced pseudoazurin + 2 nitric oxide  (intracellular)
   Genes: MetaCyc_GH3X_3211_MONOMER or MetaCyc_GH3X_3213_MONOMER or MetaCyc_GH3X_3219_MONOMER

461. MNXR62050_i, EC 1.7.2.5
   H2O + 2 ferricytochrome c + dinitrogen oxide <=> 2 H(+) + 2 a reduced c-type cytochrome + 2 nitric oxide  (intracellular)
   Genes: MetaCyc_GH3X_3211_MONOMER or MetaCyc_GH3X_3213_MONOMER or MetaCyc_GH3X_3219_MONOMER

462. MNXR62554_i, EC 1.7.2.4
   H2O + 2 ferricytochrome c + dinitrogen <=> 2 H(+) + 2 a reduced c-type cytochrome + dinitrogen oxide  (intracellular)
   Genes: MetaCyc_GH3X_1038_MONOMER

463. MNXR61914_i, EC 1.9.3.1
   2 H2O + 4 ferricytochrome c <=> 4 a reduced c-type cytochrome + dioxygen  (intracellular)
   Genes: MetaCyc_GH3X_874_MONOMER or MetaCyc_GH3X_888_MONOMER or MetaCyc_GH3X_1019_MONOMER

464. MNXR61471_i, EC 1.7.2.2
   7 H(+) + nitrite + 6 a reduced c-type cytochrome <=> NH4(+) + 2 H2O + 6 ferricytochrome c  (intracellular)
   Genes: MetaCyc_GH3X_2214_MONOMER or MetaCyc_GH3X_3218_MONOMER

465. MNXR62051_i, EC 1.7.2.1
   H2O + nitric oxide + ferricytochrome c <=> 2 H(+) + nitrite + a reduced c-type cytochrome  (intracellular)
   Genes: MetaCyc_GH3X_2214_MONOMER or MetaCyc_GH3X_3218_MONOMER

466. MNXR61915_i, EC 1.11.1.5
   2 H2O + 2 ferricytochrome c <=> 2 a reduced c-type cytochrome + hydrogen peroxide  (intracellular)
   Genes: MetaCyc_GH3X_711_MONOMER or MetaCyc_GH3X_2701_MONOMER

467. MNXR63083_i, EC 1.7.2.-
   3 H(+) + a reduced c-type cytochrome + nitric oxide <=> ferricytochrome c + hydroxylamine  (intracellular)

468. MNXR22557_i
   pyruvate + hydroxylamine <=> H2O + pyruvate oxime  (intracellular)

469. MNXR19333_i, EC 1.13.12.16
   nitroethane + dioxygen <=> nitrite + acetaldehyde + MNXM9214_i  (intracellular)
   Genes: MetaCyc_GH3X_1657_MONOMER

470. MNXR1047_i, EC 1.11.1.6
   2 H2O + acetaldehyde <=> hydrogen peroxide + ethanol  (intracellular)
   Genes: MetaCyc_GH3X_1708_MONOMER

471. MNXR23435_i, EC 3.1.3.1
   ethanol + phosphate <=> ethyl phosphate(2-) + H2O  (intracellular)
   Genes: MetaCyc_GH3X_240_MONOMER or MetaCyc_GH3X_303_MONOMER

472. fluoroacetaldehyde:L-threonine aldehydetransferase, EC 2.2.1.8
   4-fluoro-L-threonine zwitterion + acetaldehyde <=> L-threonine zwitterion + fluoroacetaldehyde  (intracellular)

473. MNXR21689_i
   fluoroacetaldehyde + glycerone phosphate <=> 5-fluoro-5-deoxy-d-ribulose-1-phosphate  (intracellular)

474. MNXR21688_i, EC 5.3.1.-
   5-fluoro-5-deoxy-D-ribose-1-phosphate <=> 5-fluoro-5-deoxy-d-ribulose-1-phosphate  (intracellular)

475. MNXR63891_i, EC 4.1.2.5
   2-amino-3-hydroxybutanoic acid <=> glycine + acetaldehyde  (intracellular)
   Genes: MetaCyc_GH3X_2883_MONOMER or MetaCyc_GH3X_2884_MONOMER

476. MNXR22261_i, EC 1.4.3.19
   H(+) + 2-iminoacetate + hydrogen peroxide <=> glycine + dioxygen  (intracellular)

477. MNXR37809_i, EC 1.13.11.11, 1.13.11.52
   2 H(+) + dioxygen + L-tryptophan zwitterion <=> N-formylkynurenine  (intracellular)

478. MNXR37029_i, EC 3.5.1.9
   H2O + N-formylkynurenine <=> 3 H(+) + L-kynurenine zwitterion + formate  (intracellular)
   Genes: MetaCyc_GH3X_1362_MONOMER

479. GTP 7,8-8,9-dihydrolase, EC 3.5.4.16
   H2O + GTP <=> H(+) + formate + 7,8-dihydroneopterin 3'-triphosphate(4-)  (intracellular)
   Genes: MetaCyc_GH3X_625_MONOMER or MetaCyc_GH3X_627_MONOMER or MetaCyc_GH3X_2389_MONOMER

480. glycinamide ribonucleotide transformylase, EC 2.1.2.-
   H(+) + N(2)-formyl-N(1)-(5-phospho-D-ribosyl)glycinamide(2-) + ADP + phosphate <=> ATP + formate + N(1)-(5-phospho-D-ribosyl)glycinamide(1-)  (intracellular)
   Genes: MetaCyc_GH3X_1576_MONOMER

481. Formyl-L-methionyl peptide amidohydrolase, EC 3.5.1.88
   H2O + formyl-L-methionyl peptide <=> H(+) + formate + methionyl peptide  (intracellular)
   Genes: MetaCyc_GH3X_442_MONOMER

482. MNXR63351_i
   2 H(+) + H2O + dioxygen + 4-Imidazolone-5-propanoate <=> NH4(+) + formate + 4-oxoglutaramate  (intracellular)

483. MNXR22038_i
   H(+) + a reduced hydrogenase 3 + CO(2) <=> an oxidized hydrogenase 3 + formate  (intracellular)

484. MNXR62576_i
   2 H(+) + a reduced hydrogenase 3 <=> an oxidized hydrogenase 3 + H2  (intracellular)
   Genes: MetaCyc_GH3X_414_MONOMER

485. hydrogen:ferredoxin oxidoreductase, EC 1.12.7.2, 1.12.99.-
   2 H(+) + reduced ferredoxin <=> oxidized ferredoxin + H2  (intracellular)
   Genes: MetaCyc_GH3X_414_MONOMER

486. L-glutamate:ferredoxin oxidoreductase (deaminating), EC 1.4.7.1
   3 H(+) + NH4(+) + 2 reduced ferredoxin + 2-oxoglutarate <=> 2 oxidized ferredoxin + H2O + L-glutamate  (intracellular)
   Genes: MetaCyc_GH3X_271_MONOMER or MetaCyc_GH3X_2679_MONOMER

487. MNXR61480_i, EC 1.2.7.3
   CO(2) + 2 reduced ferredoxin + succinyl-CoA <=> CoA + 2 oxidized ferredoxin + 2-oxoglutarate  (intracellular)
   Genes: MetaCyc_GH3X_1853_MONOMER

488. MNXR37834_i
   H2O + GDP-4-dehydro-6-deoxy-alpha-D-mannose(2-) + L-glutamate <=> 2 H(+) + GDP-D-perosamine + 2-oxoglutarate  (intracellular)
   Genes: MetaCyc_GH3X_1430_MONOMER

489. MNXR35949_i, EC 3.4.19.9
   H2O + a glutathione-toxin conjugate <=> a [Cys-Gly]-S-conjugate + L-glutamate  (intracellular)
   Genes: MetaCyc_GH3X_3348_MONOMER

490. MNXR61765_i, EC 3.4.17.21
   H2O + a peptide <=> a peptide + L-glutamate  (intracellular)
   Genes: MetaCyc_GH3X_2833_MONOMER

491. MNXR38010_i, EC 6.3.2.-
   ATP + alpha-N-peptidyl-L-glutamate + L-glutamate <=> a [protein] α-L-glu-α-L-glu + ADP + phosphate  (intracellular)
   Genes: MetaCyc_GH3X_1357_MONOMER

492. MNXR37935_i, EC 6.3.2.17
   a 5,10-methylene-tetrahydrofolate + ATP + L-glutamate <=> a 5,10-methylene-tetrahydrofolate + ADP + phosphate  (intracellular)
   Genes: MetaCyc_GH3X_264_MONOMER

493. MNXR37110_i, EC 6.3.2.17
   ATP + an N10-formyl-tetrahydrofolate + L-glutamate <=> ADP + an N10-formyl-tetrahydrofolate + phosphate  (intracellular)
   Genes: MetaCyc_GH3X_264_MONOMER

494. MNXR22733_i, EC 3.5.4.9
   5,10-methenyl-tetrahydropteroyl-[γ-Glu](n) + H2O <=> an N10-formyl-tetrahydrofolate  (intracellular)
   Genes: MetaCyc_GH3X_736_MONOMER

495. MNXR37108_i, EC 6.3.2.17
   a tetrahydrofolate-glutamate + ATP + L-glutamate <=> a tetrahydrofolate-glutamate + ADP + phosphate  (intracellular)
   Genes: MetaCyc_GH3X_264_MONOMER

496. MNXR61856_i, EC 3.4.19.1
   2 H(+) + an N-acylated amino acid + a peptide <=> an N-acylated peptide + H2O  (intracellular)
   Genes: MetaCyc_GH3X_1213_MONOMER

497. MNXR61744_i, EC 3.4.11.18
   H2O + a protein with N-terminal methionine <=> L-methionine zwitterion + a peptide  (intracellular)
   Genes: MetaCyc_GH3X_114_MONOMER

498. MNXR63596_i, EC 1.8.4.11
   thioredoxin + a protein-L-methionine-(S)-S-oxide <=> thioredoxin disulfide + H2O + L-methionine zwitterion  (intracellular)
   Genes: MetaCyc_GH3X_411_MONOMER or MetaCyc_GH3X_580_MONOMER

499. L-methionine:thioredoxin-disulfide S-oxidoreductase [L-methionine (R)-S-oxide-forming], EC 1.8.4.14
   thioredoxin + L-methionine (R)-S-oxide zwitterion <=> thioredoxin disulfide + H2O + L-methionine zwitterion  (intracellular)
   Genes: MetaCyc_GH3X_1963_MONOMER

500. L-methionine:thioredoxin-disulfide S-oxidoreductase, EC 1.8.4.11, 1.8.4.13
   thioredoxin + L-methionine (S)-S-oxide zwitterion <=> thioredoxin disulfide + H2O + L-methionine zwitterion  (intracellular)
   Genes: MetaCyc_GH3X_1962_MONOMER

501. MNXR63944_i, EC 2.8.1.-
   H(+) + thioredoxin disulfide + HSO(3)(-) + hydrogen sulfide <=> thioredoxin + trioxidosulfanidosulfate(1-)  (intracellular)
   Genes: MetaCyc_GH3X_1616_MONOMER

502. MNXR5040_i, EC 1.11.1.16
   thioredoxin + hydrogen peroxide <=> thioredoxin disulfide + 2 H2O  (intracellular)
   Genes: MetaCyc_GH3X_2739_MONOMER

503. MNXR64198_i
   thioredoxin <=> thioredoxin disulfide + 2 e(-)  (intracellular)

504. MNXR61958_i, EC 2.3.2.2
   5-L-glutamyl amino acid + a peptide <=> a (5-L-glutamyl)-L-peptide + an L-amino acid  (intracellular)
   Genes: MetaCyc_GH3X_3348_MONOMER

505. MNXR36924_i, EC 3.4.13.21
   an L-amino acid + L-aspartate(1-) <=> a dipetide with aspartate at N-terminal + H2O  (intracellular)
   Genes: MetaCyc_GH3X_225_MONOMER or MetaCyc_GH3X_2495_MONOMER

506. MNXR61746_i, EC 3.4.11.4
   H2O + tripeptide <=> an L-amino acid + dipeptide  (intracellular)
   Genes: MetaCyc_GH3X_478_MONOMER or MetaCyc_GH3X_479_MONOMER

507. MNXR61739_i, EC 3.4.11.1, 3.4.11.14, 3.4.11.16, 3.4.11.9, 3.4.16.5, 3.4.17.1, 3.4.17.18, 3.4.17.19
   H2O + a peptide <=> an L-amino acid + a peptide  (intracellular)
   Genes: MetaCyc_GH3X_440_MONOMER or MetaCyc_GH3X_97_MONOMER or MetaCyc_GH3X_2369_MONOMER or MetaCyc_GH3X_2683_MONOMER or MetaCyc_GH3X_3036_MONOMER or MetaCyc_GH3X_1349_MONOMER

508. MNXR61741_i, EC 3.4.11.-, 3.4.11.13, 3.4.11.22, 3.4.11.23
   H2O + protein polypeptide chain <=> an L-amino acid + a peptide  (intracellular)
   Genes: MetaCyc_GH3X_97_MONOMER or MetaCyc_GH3X_2369_MONOMER or MetaCyc_GH3X_2683_MONOMER or MetaCyc_GH3X_3036_MONOMER

509. MNXR61752_i, EC 3.4.14.1
   dipeptide <=> a peptide  (intracellular)
   Genes: MetaCyc_GH3X_1100_MONOMER

510. MNXR61757_i, EC 3.4.14.5
   H2O + polypeptide <=> a peptide + dipeptide  (intracellular)
   Genes: MetaCyc_GH3X_1950_MONOMER or MetaCyc_GH3X_2294_MONOMER

511. MNXR49443_i
   dipeptide <=> a small peptide  (intracellular)
   Genes: MetaCyc_GH3X_1100_MONOMER

512. MNXR61754_i, EC 3.4.14.11
   H2O + protein polypeptide chain <=> a peptide + dipeptide  (intracellular)
   Genes: MetaCyc_GH3X_2294_MONOMER

513. MNXR61756_i, EC 3.4.14.2, 3.4.14.4, 3.4.15.1, 3.4.15.4, 3.4.15.5
   H2O + oligopeptide <=> a peptide + dipeptide  (intracellular)
   Genes: MetaCyc_GH3X_810_MONOMER

514. MNXR61809_i, EC 3.4.24.57
   H2O + a O-sialoglycoprotein <=> a peptide  (intracellular)
   Genes: MetaCyc_GH3X_2226_MONOMER

515. MNXR61786_i, EC 3.4.21.89
   H2O + a peptide with a leader sequence <=> a leader sequence + a peptide  (intracellular)
   Genes: MetaCyc_GH3X_1689_MONOMER or MetaCyc_GH3X_2179_MONOMER

516. MNXR61742_i, EC 3.4.11.15, 3.4.11.20, 3.4.11.21, 3.4.11.3, 3.4.11.6, 3.4.18.1, 3.4.21.-, 3.4.21.1, 3.4.21.10, 3.4.21.100, 3.4.21.102, 3.4.21.103, 3.4.21.106, 3.4.21.107, 3.4.21.108, 3.4.21.109, 3.4.21.112, 3.4.21.117, 3.4.21.118, 3.4.21.12, 3.4.21.19, 3.4.21.2, 3.4.21.20, 3.4.21.25, 3.4.21.26, 3.4.21.3, 3.4.21.34, 3.4.21.35, 3.4.21.36, 3.4.21.37, 3.4.21.39, 3.4.21.4, 3.4.21.48, 3.4.21.49, 3.4.21.50, 3.4.21.53, 3.4.21.57, 3.4.21.59, 3.4.21.61, 3.4.21.62, 3.4.21.63, 3.4.21.64, 3.4.21.65, 3.4.21.66, 3.4.21.67, 3.4.21.70, 3.4.21.71, 3.4.21.76, 3.4.21.78, 3.4.21.79, 3.4.21.80, 3.4.21.81, 3.4.21.82, 3.4.21.90, 3.4.21.91, 3.4.21.92, 3.4.21.93, 3.4.21.94, 3.4.21.96, 3.4.21.97, 3.4.21.99, 3.4.22.1, 3.4.22.10, 3.4.22.15, 3.4.22.16, 3.4.22.2, 3.4.22.25, 3.4.22.27, 3.4.22.3, 3.4.22.30, 3.4.22.31, 3.4.22.32, 3.4.22.33, 3.4.22.34, 3.4.22.35, 3.4.22.37, 3.4.22.38, 3.4.22.39, 3.4.22.41, 3.4.22.42, 3.4.22.43, 3.4.22.44, 3.4.22.46, 3.4.22.47, 3.4.22.48, 3.4.22.50, 3.4.22.51, 3.4.22.52, 3.4.22.6, 3.4.22.67, 3.4.22.7, 3.4.22.8, 3.4.23.1, 3.4.23.12, 3.4.23.16, 3.4.23.18, 3.4.23.19, 3.4.23.2, 3.4.23.20, 3.4.23.21, 3.4.23.22, 3.4.23.23, 3.4.23.24, 3.4.23.25, 3.4.23.26, 3.4.23.28, 3.4.23.29, 3.4.23.3, 3.4.23.30, 3.4.23.31, 3.4.23.32, 3.4.23.34, 3.4.23.40, 3.4.23.41, 3.4.23.42, 3.4.23.44, 3.4.23.47, 3.4.23.49, 3.4.23.5, 3.4.24.1, 3.4.24.11, 3.4.24.12, 3.4.24.15, 3.4.24.17, 3.4.24.18, 3.4.24.20, 3.4.24.21, 3.4.24.22, 3.4.24.23, 3.4.24.24, 3.4.24.25, 3.4.24.26, 3.4.24.27, 3.4.24.28, 3.4.24.29, 3.4.24.30, 3.4.24.31, 3.4.24.33, 3.4.24.34, 3.4.24.35, 3.4.24.36, 3.4.24.37, 3.4.24.38, 3.4.24.39, 3.4.24.40, 3.4.24.41, 3.4.24.42, 3.4.24.43, 3.4.24.44, 3.4.24.45, 3.4.24.46, 3.4.24.47, 3.4.24.48, 3.4.24.49, 3.4.24.50, 3.4.24.51, 3.4.24.52, 3.4.24.53, 3.4.24.54, 3.4.24.6, 3.4.24.60, 3.4.24.61, 3.4.24.62, 3.4.24.63, 3.4.24.65, 3.4.24.66, 3.4.24.67, 3.4.24.69, 3.4.24.72, 3.4.24.73, 3.4.24.74, 3.4.24.78, 3.4.24.81, 3.4.24.83, 3.4.24.85, 3.4.25.1, 5.3.4.1
   protein polypeptide chain <=> a peptide  (intracellular)
   Genes: MetaCyc_GH3X_1528_MONOMER or MetaCyc_GH3X_1491_MONOMER or MetaCyc_GH3X_2783_MONOMER or MetaCyc_GH3X_514_MONOMER or MetaCyc_GH3X_88_MONOMER or MetaCyc_GH3X_646_MONOMER or MetaCyc_GH3X_839_MONOMER or MetaCyc_GH3X_3049_MONOMER or MetaCyc_GH3X_3029_MONOMER

517. MNXR62447_i, EC 3.4.24.84
   a peptide + a protein c-terminal S-farnesyl-L-cysteine <=> a protein S-farnesyl-L-cysteine  (intracellular)
   Genes: MetaCyc_GH3X_2123_MONOMER

518. MNXR61807_i, EC 3.4.24.-, 3.4.24.55, 3.4.24.76, 3.4.24.77
   H2O + protein polypeptide chain <=> a peptide  (intracellular)
   Genes: MetaCyc_GH3X_88_MONOMER or MetaCyc_GH3X_646_MONOMER or MetaCyc_GH3X_839_MONOMER or MetaCyc_GH3X_3049_MONOMER

519. MNXR61783_i, EC 3.4.21.83, 3.4.24.16, 3.4.24.70
   oligopeptide <=> a peptide  (intracellular)
   Genes: MetaCyc_GH3X_88_MONOMER or MetaCyc_GH3X_646_MONOMER or MetaCyc_GH3X_839_MONOMER or MetaCyc_GH3X_3049_MONOMER

520. MNXR61806_i, EC 3.4.24.32, 3.5.1.28
   H2O + peptidoglycan <=> N-acetylmuramate + a peptide  (intracellular)
   Genes: MetaCyc_GH3X_1932_MONOMER

521. Hydrogen:NAD+ oxidoreductase, EC 1.12.1.2, 1.8.1.15
   H(+) + NADH(2-) <=> NAD(+) + H2  (intracellular)
   Genes: MetaCyc_GH3X_414_MONOMER

522. MNXR23954_i, EC 1.3.1.9
   H(+) + NADH(2-) + a trans hexadecenoyl-[acp] <=> a palmitoyl-[acp] + NAD(+)  (intracellular)

523. MNXR38007_i, EC 2.3.1.51
   1-palmitoyl-sn-glycerol 3-phosphate + a palmitoyl-[acp] <=> dipalmitoyl phosphatidate + holo-[acyl-carrier protein]  (intracellular)

524. MNXR37887_i, EC 3.1.2.14
   H2O + a palmitoyl-[acp] <=> H(+) + palmitate + holo-[acyl-carrier protein]  (intracellular)

525. MNXR37479_i
   intracellular S0 + holo-[acyl-carrier protein] <=> a perthiol + intracellular S0  (intracellular)

526. MNXR49357_i, EC 1.8.5.4
   an electron-transfer-related quinone + hydrogen sulfide <=> intracellular S0 + an electron-transfer-related quinol  (intracellular)
   Genes: MetaCyc_GH3X_3208_MONOMER

527. MNXR62325_i, EC 1.4.5.1
   H2O + an electron-transfer-related quinone + a D-amino acid <=> NH4(+) + a 2-oxocarboxylate + an electron-transfer-related quinol  (intracellular)
   Genes: MetaCyc_GH3X_2374_MONOMER

528. MNXR49238_i, EC 1.4.5.-
   NH4(+) + pyruvate + an electron-transfer-related quinol <=> D-alanine zwitterion + H2O + an electron-transfer-related quinone  (intracellular)

529. MNXR49244_i, EC 1.1.5.-
   pyruvate + an electron-transfer-related quinol <=> an electron-transfer-related quinone + (R)-lactate  (intracellular)
   Genes: MetaCyc_GH3X_3118_MONOMER

530. MNXR61446_i, EC 1.1.2.5
   2 H(+) + 2 a reduced cytochrome c-553 + pyruvate <=> 2 an oxidized cytochrome c-553 + (R)-lactate  (intracellular)
   Genes: MetaCyc_GH3X_3118_MONOMER

531. MNXR21182_i
   4 H2O + 2 a peptidoglycan dimer (mycobacteria) <=> H(+) + a peptidoglycan with D,D cross-links (mycobacteria) + 4 D-alanine zwitterion + ω, mono-trans,octa-cis-decaprenyl diphosphate  (intracellular)